Sulfur relay system - Buchnera aphidicola 5A (Acyrthosiphon pisum)
KEGG pathway bap04122
Organism: Buchnera aphidicola 5A (Acyrthosiphon pisum) (Prokaryotes > Bacteria > Enterobacteria > Buchnera)
Derived from the reference map by orthology, which does not show that the pathway is active here.
Class: Genetic Information Processing > Folding, sorting and degradation

Ubiquitin and ubiquitin-like proteins (Ubls) are signalling messengers that control many cellular functions, such as cell proliferation, apoptosis, and DNA repair. It is suggested that Ub-protein modification evolved from prokaryotic sulfurtransfer systems. Molybdenum cofactor (Moco) and thiamin are sulfur-containing cofactors whose biosynthesis includes a key sulfur transfer step that uses unique sulfur carrier proteins, MoaD and ThiS. Ubiquitin, MoaD, and ThiS are all structurally related proteins whose C-termini are activated through adenylation by homologous E1-like enzymes. s2T biosynthesis may share similar chemistry with Moco and thiamin synthesis. In Saccharomyces cerevisiae, Urm1 and Uba4 function as part of a ubl protein conjugation system, though they have sequence homology to bacterial sulfur-transfer enzymes and the ability to function in sulfur transfer.

Interactions and regulation (reference wiring, genes placed by orthology):
Key: -> activation, -| inhibition, => induced expression, =| repressed expression, --- binding, -+- dissociation, ..> indirect effect, -/- lost interaction, ... state change.
mitF -> sirA
sirA -> yheN
yheN -> yheM; yccK
yccK -> trmU (binding/association)
yheL -> yheM

Genes:
trmU (BUAP5A_256): tRNA-uridine 2-sulfurtransferase [K00566; EC 2.8.1.13]
sirA (BUAP5A_440): tRNA 2-thiouridine synthesizing protein A [K04085; EC 2.8.1.-]
mitF (BUAP5A_594): cysteine desulfurase [K04487; EC 2.8.1.7]
yheN (BUAP5A_525): tRNA 2-thiouridine synthesizing protein D [K07235; EC 2.8.1.-]
yheM (BUAP5A_524): tRNA 2-thiouridine synthesizing protein C [K07236]
yheL (BUAP5A_523): tRNA 2-thiouridine synthesizing protein B [K07237]
yccK (BUAP5A_460): tRNA 2-thiouridine synthesizing protein E [K11179; EC 2.8.1.-]
